SRR9205964.asm1 (Gibbons-Lab/2021_microbiome_course_data): Amino acids and related molecules
Organism: an organism or community that the file does not name
13 reactions and 12 genes.
The model file names no subsystems; reactions are grouped by the subsystem or pathway that their identifiers have in BiGG, VMH, KEGG or MetaCyc, so a group may be only a fragment of its pathway.

reaction | equation | compartment | EC | gene rule | PMID
Dihydroxy acid dehydratase  2 3 dihydroxy 3 methylpentanoate | (R)-2,3-Dihydroxy-3-methylpentanoate -> R 2 Oxo 3 methylpentanoate + H2O | cytosol | - | k141_50_31 | -
Isoleucine dehydrogenase | H2O + L-Isoleucine + NAD+ <-> R 2 Oxo 3 methylpentanoate + H+ + NADH + Ammonium | cytosol | 1.4.1.20, 1.4.1.9 | - | -
Imidazole glycerol 3 phosphate synthase | L-Glutamine + 5-[(5-phospho-1-deoxyribulos-1-ylamino)methylideneamino]-1-(5-phosphoribosyl)imidazole-4-carboxamide -> 5-Amino-1-(5-Phospho-D-ribosyl)imidazole-4-carboxamide + D-erythro-1-(Imidazol-4-yl)glycerol 3-phosphate + L-Glutamate + H+ | cytosol | 2.4.2.-, 4.1.3.- | k141_60_34 or (k141_60_32 and k141_60_34) | -
Imidazoleglycerol phosphate dehydratase | D-erythro-1-(Imidazol-4-yl)glycerol 3-phosphate -> H2O + 3-(Imidazol-4-yl)-2-oxopropyl phosphate | cytosol | 4.2.1.19 | k141_60_31 | -
Histidinol phosphate transaminase | L-Glutamate + 3-(Imidazol-4-yl)-2-oxopropyl phosphate <-> 2-Oxoglutarate + L-Histidinol phosphate | cytosol | 2.6.1.9 | k141_60_30 | -
Ornithine transaminase | 2-Oxoglutarate + L Ornithine -> L-Glutamate 5-semialdehyde + L-Glutamate | cytosol | 2.6.1.13 | k141_48_188 | -
Imidazolonepropionase | 4-Imidazolone-5-propanoate + H2O -> N-Formimidoyl-L-glutamate | cytosol | 3.5.2.7 | k141_42_16 | -
Ornithine carbamoyltransferase | Carbamoyl phosphate + L Ornithine <-> L-Citrulline + H+ + Phosphate | cytosol | 2.1.3.3 | k141_40_46 | -
Phosphoribosyl AMP cyclohydrolase | H2O + 1-(5-Phosphoribosyl)-AMP -> 1-(5-Phosphoribosyl)-5-[(5-phosphoribosylamino)methylideneamino]imidazole-4-carboxamide | cytosol | 3.5.4.19 | k141_60_35 | -
Tryptophanase  L cysteine | L-Cysteine + H2O -> Hydrogen sulfide + Ammonium + Pyruvate | cytosol | 4.4.1.1, 4.4.1.28, 4.4.1.8 | k141_56_126 | -
2 keto 4 methylthiobutyrate transamination | 2-keto-4-methylthiobutyrate + L-Aspartate -> L-Methionine + Oxaloacetate | cytosol | - | k141_42_40 | -
L methionine S oxide reductase  H2O2 | Hydrogen peroxide + L-Methionine -> H2O + L Methionine S oxide | cytosol | - | k141_42_17 | -
L methionine S oxide reductase  trdrd | L Methionine S oxide + Reduced thioredoxin -> H2O + L-Methionine + Oxidized thioredoxin | cytosol | 1.8.4.13, 1.8.4.14 | k141_42_17 | -